Pentose phosphate pathway in Escherichia coli DEC5B
Subsystem of AGORA2 Escherichia coli DEC5B, a genome-scale metabolic model of Escherichia coli DEC5B, version 2.01. It holds 27 reactions and 39 genes.

1. 5-dehydro-D-gluconate reductase, EC 1.1.1.69
   5-Dehydro-D-gluconate + proton + Nicotinamide adenine dinucleotide phosphate - reduced <=> D-gluconate + Nicotinamide adenine dinucleotide phosphate  (cytosol)

2. gluconokinase, EC 2.7.1.12
   ATP + D-gluconate => 6-Phospho-D-gluconate + ADP + proton  (cytosol)
   Genes: (WP_000108330.1 or ECDEC5B_RS04990) or (WP_000108330.1 or ECDEC5B_RS04990)

3. 6-phosphogluconate dehydratase, EC 4.2.1.12
   6-Phospho-D-gluconate => 2-Dehydro-3-deoxy-D-gluconate 6-phosphate + Water  (cytosol)
   Genes: 868156.3.2416_2.peg

4. 2-dehydro-3-deoxy-phosphogluconate aldolase, EC 4.1.2.14
   2-Dehydro-3-deoxy-D-gluconate 6-phosphate => Glyceraldehyde 3-phosphate + Pyruvate  (cytosol)

5. 2-Deoxy-D-ribose-5-phosphate acetaldehyde-lyase, EC 4.1.2.4
   2-deoxy-D-ribose 5-phosphate(2-) <=> Acetaldehyde + Glyceraldehyde 3-phosphate  (cytosol)
   Genes: ECDEC5B_RS24245

6. Transaldolase, EC 2.2.1.2
   Glyceraldehyde 3-phosphate + Sedoheptulose 7-phosphate <=> D-Erythrose 4-phosphate + D-Fructose 6-phosphate  (cytosol)
   Genes: 868156.3.119_41.peg or 868156.3.3133_41.peg

7. Sedoheptulose 1,7-bisphosphate D-glyceraldehyde-3-phosphate-lyase, EC 4.1.2.13
   Sedoheptulose 1,7-bisphosphate <=> Dihydroxyacetone phosphate + D-Erythrose 4-phosphate  (cytosol)
   Genes: (ECDEC5B_RS08025 or ECDEC5B_RS29905) or ECDEC5B_RS12355 or WP_000440775.1

8. Transketolase, EC 2.2.1.1
   D-Erythrose 4-phosphate + D-xylulose 5-phosphate(2-) <=> D-Fructose 6-phosphate + Glyceraldehyde 3-phosphate  (cytosol)
   Genes: 868156.3.3134_42.peg or 868156.3.3718_42.peg

9. D-xylulose-5-phosphate:thiamin diphosphate glycolaldehydetransferase
   proton + Thiamine diphosphate + D-xylulose 5-phosphate(2-) <=> alpha,beta-Dihydroxyethyl-ThDP + Glyceraldehyde 3-phosphate  (cytosol)
   Genes: WP_000006821.1

10. Transketolase, EC 2.2.1.1
   alpha-D-Ribose 5-phosphate + D-xylulose 5-phosphate(2-) <=> Glyceraldehyde 3-phosphate + Sedoheptulose 7-phosphate  (cytosol)
   Genes: 868156.3.3134_42.peg or 868156.3.3718_42.peg

11. ATPSedoheptulose 7-phosphate 1-phosphotransferase, EC 2.7.1.11
   ATP + Sedoheptulose 7-phosphate => ADP + proton + Sedoheptulose 1,7-bisphosphate  (cytosol)
   Genes: ECDEC5B_RS02690

12. Phosphogluconate Dehydrogenase, EC 1.1.1.351, 1.1.1.44
   6-Phospho-D-gluconate + Nicotinamide adenine dinucleotide phosphate => Carbon dioxide + Nicotinamide adenine dinucleotide phosphate - reduced + D-ribulose 5-phosphate(2-)  (cytosol)
   Genes: 868156.3.2694_18.peg

13. Ribulose 5-Phosphate 3-Epimerase, EC 5.1.3.1
   D-ribulose 5-phosphate(2-) <=> D-xylulose 5-phosphate(2-)  (cytosol)
   Genes: ECDEC5B_RS05275 or WP_000816280.1

14. Ribose-5-Phosphate Isomerase, EC 5.3.1.6
   alpha-D-Ribose 5-phosphate <=> D-ribulose 5-phosphate(2-)  (cytosol)

15. Deoxyribokinase, EC 2.7.1.15
   ATP + 2-deoxy-D-ribose => 2-deoxy-D-ribose 5-phosphate(2-) + ADP + proton  (cytosol)
   Genes: WP_001300603.1 or ECDEC5B_RS03045 or WP_000621639.1

16. 2-Deoxy-D-Ribose 1-Phosphate 1, 5-Phosphomutase Ec:5.4.2.7
   2-Deoxy-D-ribose 1-phosphate <=> 2-deoxy-D-ribose 5-phosphate(2-)  (cytosol)
   Genes: (WP_000816471.1 or ECDEC5B_RS24235) or ECDEC5B_RS01195

17. glucose 6-phosphate dehydrogenase
   D-Glucose 6-phosphate + Nicotinamide adenine dinucleotide phosphate => 6-phospho-D-glucono-1,5-lactone + proton + Nicotinamide adenine dinucleotide phosphate - reduced  (cytosol)
   Genes: WP_000301727.1 or ECDEC5B_RS13840

18. 6-Phosphogluconolactonase, EC 3.1.1.31
   6-phospho-D-glucono-1,5-lactone + Water => 6-Phospho-D-gluconate + proton  (cytosol)
   Genes: 868156.3.1025_32.peg

19. Glucose dehydrogenase (ubiquinone-8 as acceptor), periplasmatic
   D-glucose [periplasm] + Water [periplasm] + Ubiquinone-8 [cytosol] => D-gluconate [periplasm] + proton [periplasm] + Ubiquinol-8 [cytosol]

20. ATP:Sedoheptulose 1-Phosphotransferase, EC 2.7.1.3
   Sedoheptulose + ATP <=> Sedoheptulose 1-phosphate + ADP + proton  (cytosol)
   Genes: ECDEC5B_RS00420

21. L-idonate 5-dehydrogenase, EC 1.1.1.264
   5-Dehydro-D-gluconate + proton + Nicotinamide adenine dinucleotide - reduced <=> L-Idonate + Nicotinamide adenine dinucleotide  (cytosol)

22. Phosphopentomutase, EC 5.4.2.-, 5.4.2.2, 5.4.2.7
   alpha-D-Ribose 1-phosphate <=> alpha-D-Ribose 5-phosphate  (cytosol)
   Genes: (ECDEC5B_RS24235 or WP_000816471.1) or (ECDEC5B_RS16520 or WP_000775783.1) or ECDEC5B_RS01195

23. Phosphoribosylpyrophosphate Synthetase, EC 2.7.6.1
   ATP + alpha-D-Ribose 5-phosphate <=> AMP + proton + 5-Phospho-alpha-D-ribose 1-diphosphate  (cytosol)
   Genes: ECDEC5B_RS17450 or WP_001298109.1

24. Ribokinase, EC 2.7.1.15
   ATP + D-ribose => ADP + proton + alpha-D-Ribose 5-phosphate  (cytosol)
   Genes: WP_001300603.1 or ECDEC5B_RS03045 or WP_000621639.1

25. D-Ribulokinase, EC 2.7.1.47
   ATP + D-ribulose => ADP + proton + D-ribulose 5-phosphate(2-)  (cytosol)
   Genes: (WP_000951872.1 or ECDEC5B_RS23810 or WP_000127509.1) or ECDEC5B_RS12385 or (ECDEC5B_RS12320 or WP_001195578.1)

26. L-ribulokinase (L-ribulose), EC 2.7.1.16
   ATP + L-Ribulose => ADP + proton + L-Ribulose 5-phosphate  (cytosol)
   Genes: ECDEC5B_RS23810 or WP_000951872.1 or WP_000127509.1

27. Xylulokinase, EC 2.7.1.17
   ATP + D-xylulose => ADP + proton + D-xylulose 5-phosphate(2-)  (cytosol)
   Genes: ECDEC5B_RS04180 or ECDEC5B_RS12410